AGORA2 Vibrio fluvialis I21563: Histidine metabolism
Organism: Vibrio fluvialis I21563
17 reactions and 19 genes.

1. ATP phosphoribosyltransferase (ATPPRT), EC 2.4.2.17
   ATP + 5-Phospho-alpha-D-ribose 1-diphosphate => Diphosphate + 1-(5-Phosphoribosyl)-ATP  (cytosol)
   Genes: g.210315.CDS.139

2. phosphoribosyl-ATP pyrophosphatase (PRATPP), EC 3.6.1.31
   Water + 1-(5-Phosphoribosyl)-ATP => proton + Diphosphate + 1-(5-Phosphoribosyl)-AMP  (cytosol)
   Genes: (g.210315.CDS.30) and (g.210315.CDS.30)

3. phosphoribosyl-AMP cyclohydrolase (PRAMPC), EC 3.5.4.19
   Water + 1-(5-Phosphoribosyl)-AMP => 1-(5-Phosphoribosyl)-5-[(5-phosphoribosylamino)methylideneamino]imidazole-4-carboxamide  (cytosol)
   Genes: (g.210315.CDS.30) and (g.210315.CDS.30)

4. 1-(5-phosphoribosyl)-5-[(5-phosphoribosylamino)methylideneamino)imidazole-4-carboxamide isomerase (PRMICI), EC 5.3.1.16
   1-(5-Phosphoribosyl)-5-[(5-phosphoribosylamino)methylideneamino]imidazole-4-carboxamide <=> 5-[(5-phospho-1-deoxyribulos-1-ylamino)methylideneamino]-1-(5-phosphoribosyl)imidazole-4-carboxamide  (cytosol)
   Genes: g.210315.CDS.131

5. Imidazole-glycerol-3-phosphate synthase (IG3PS), EC 2.4.2.-
   L-glutamine + 5-[(5-phospho-1-deoxyribulos-1-ylamino)methylideneamino]-1-(5-phosphoribosyl)imidazole-4-carboxamide => 5-Amino-1-(5-Phospho-D-ribosyl)imidazole-4-carboxamide + D-erythro-1-(Imidazol-4-yl)glycerol 3-phosphate + L-glutamate + proton  (cytosol)
   Genes: (g.210315.CDS.45) and (g.210315.CDS.141)

6. imidazoleglycerol-phosphate dehydratase (IGPDH), EC 4.2.1.19
   D-erythro-1-(Imidazol-4-yl)glycerol 3-phosphate => Water + 3-(Imidazol-4-yl)-2-oxopropyl phosphate  (cytosol)
   Genes: g.210315.CDS.548

7. Histidinol-phosphate aminotransferase (EC 2.6.1.9) (HSTPTr)
   2-Oxoglutarate + L-Histidinol phosphate <=> L-glutamate + 3-(Imidazol-4-yl)-2-oxopropyl phosphate  (cytosol)
   Genes: g.210315.CDS.423 or g.210315.CDS.1163

8. histidinol-phosphatase (HISTP), EC 3.1.3.15
   Water + L-Histidinol phosphate => L-Histidinol + hydrogenphosphate  (cytosol)
   Genes: g.210315.CDS.548

9. histidinol dehydrogenase (HISTD), EC 1.1.1.23
   Water + L-Histidinol + 2 Nicotinamide adenine dinucleotide => 3 proton + L-histidine + 2 Nicotinamide adenine dinucleotide - reduced  (cytosol)
   Genes: g.210315.CDS.309

10. Histidase (HISD), EC 4.3.1.3
   L-histidine => Ammonium + Urocanate  (cytosol)
   Genes: g.210315.CDS.2727

11. Urocanase (URCN), EC 4.2.1.49
   Water + Urocanate => 4-Imidazolone-5-propanoate  (cytosol)
   Genes: ((g.210315.CDS.2156)) or ((g.210315.CDS.1395 or g.210315.CDS.745))

12. Imidazolonepropionase (IZPN), EC 3.5.2.7
   4-Imidazolone-5-propanoate + Water => N-Formimidoyl-L-glutamate + proton  (cytosol)
   Genes: g.210315.CDS.2353

13. formimidoylglutamase (FGLU), EC 3.5.3.8
   N-Formimidoyl-L-glutamate + Water + proton => Formamide + L-glutamate  (cytosol)
   Genes: ((g.210315.CDS.2077)) or ((g.210315.CDS.2266))

14. Histidine Decarboxylase (HISDC), EC 4.1.1.22, 4.1.1.28
   proton + L-histidine => Carbon dioxide + Histamine  (cytosol)
   Genes: g.210315.CDS.123

15. L-histidinol:NAD+ oxidoreductase (HISTDOX)
   L-Histidinol + Nicotinamide adenine dinucleotide <=> proton + L-Histidinal + Nicotinamide adenine dinucleotide - reduced  (cytosol)
   Genes: ((g.210315.CDS.309)) or ((g.210315.CDS.309))

16. L-histidinal:NAD+ oxidoreductase (HISTLOX)
   Water + L-Histidinal + Nicotinamide adenine dinucleotide => 2 proton + L-histidine + Nicotinamide adenine dinucleotide - reduced  (cytosol)
   Genes: ((g.210315.CDS.309)) or ((g.210315.CDS.309))

17. Imidazole Acetaldeyde Dehydrogenase (IMACTD), EC 1.2.1.3
   Water + imidazole-4-acetaldehyde + Nicotinamide adenine dinucleotide => 2 proton + imidazol-4-ylacetate + Nicotinamide adenine dinucleotide - reduced  (cytosol)
   Genes: g.210315.CDS.3708 or g.210315.CDS.3827

Genes: g.210315.CDS.139, g.210315.CDS.2077, g.210315.CDS.2266, g.210315.CDS.2727, g.210315.CDS.123, g.210315.CDS.309, g.210315.CDS.548, g.210315.CDS.423, g.210315.CDS.1163, g.210315.CDS.45, g.210315.CDS.141, g.210315.CDS.3708, g.210315.CDS.3827, g.210315.CDS.2353, g.210315.CDS.30, g.210315.CDS.131, g.210315.CDS.2156, g.210315.CDS.1395, g.210315.CDS.745